# Base excision repair - Streptomyces sp. RLB1-33
KEGG pathway strl03410
Organism: Streptomyces sp. RLB1-33 (Prokaryotes > Bacteria > Actinomycetota > Streptomyces)
Projected from a reference pathway through KEGG orthologs, so not all of it need apply to this organism.
Class: Genetic Information Processing > Replication and repair

Genes
  nth (HEP84_28585): (GenBank) endonuclease III [K10773; EC 3.2.2.-, 4.2.99.18]
  HEP84_09780: uracil-DNA glycosylase [K03648; EC 3.2.2.27]
  HEP84_11615: uracil-DNA glycosylase [K03648; EC 3.2.2.27]
  HEP84_29140: A/G-specific adenine glycosylase [K03575; EC 3.2.2.31]
  HEP84_14490: DNA-3-methyladenine glycosylase [K03652; EC 3.2.2.21]
  mutM (HEP84_35540): (GenBank) bifunctional DNA-formamidopyrimidine glycosylase/DNA-(apurinic or apyrimidinic site) lyase [K10563; EC 3.2.2.23, 4.2.99.18]
  HEP84_44755: Fpg/Nei family DNA glycosylase [K10563; EC 3.2.2.23, 4.2.99.18]
  HEP84_19675: Fpg/Nei family DNA glycosylase [K05522; EC 3.2.2.-, 4.2.99.18]
  HEP84_36825: Fpg/Nei family DNA glycosylase [K05522; EC 3.2.2.-, 4.2.99.18]
  HEP84_39165: DNA-3-methyladenine glycosylase 2 family protein [K13529; EC 3.2.2.21]
  HEP84_40795: AlkA N-terminal domain-containing protein [K13529; EC 3.2.2.21]
  HEP84_33085: DNA-3-methyladenine glycosylase I [K01246; EC 3.2.2.20]
  mug (HEP84_10905): (GenBank) G/U mismatch-specific DNA glycosylase [K03649; EC 3.2.2.28]
  HEP84_15750: uracil-DNA glycosylase [K21929; EC 3.2.2.27]
  HEP84_22870: exodeoxyribonuclease III [K01142; EC 3.1.11.2]
  HEP84_40325: exodeoxyribonuclease III [K01142; EC 3.1.11.2]
  HEP84_16530: deoxyribonuclease IV [K01151; EC 3.1.21.2]
  polA (HEP84_15840): (GenBank) DNA polymerase I [K02335; EC 2.7.7.7]
  ligA (HEP84_09855): (GenBank) NAD-dependent DNA ligase LigA [K01972; EC 6.5.1.2]
  ligA (HEP84_35000): (GenBank) NAD-dependent DNA ligase LigA [K01972; EC 6.5.1.2]
